preQ0 biosynthesis in an organism or community that the file does not name
Subsystem of akk_GCF_018847155.1 (Zhangjyfree/fast-mic-manuscript), a genome-scale metabolic model of an organism or community that the file does not name. It holds 5 reactions and 1 gene.

1. GTP 7,8-8,9-dihydrolase, EC 3.5.4.16
   H2O + GTP -> 2 H+ + Formate + 7,8-Dihydroneopterin 3'-triphosphate  (cytosol)
   Genes: NZ_CP072024_1_149
   KEGG R00424; MetaNetX MNXR100453

2. formamidopyrimidine nucleoside triphosphate amidohydrolase, EC 3.5.4.16
   H2O + Formamidopyrimidine nucleoside triphosphate <-> H+ + Formate + 2,5-Diaminopyrimidine nucleoside triphosphate  (cytosol)
   Genes: NZ_CP072024_1_149
   MetaNetX MNXR105382

3. 2,5-Diaminopyrimidine nucleoside triphosphate mutase, EC 3.5.4.16
   2,5-Diaminopyrimidine nucleoside triphosphate <-> 2,5-Diamino-6-(5'-triphosphoryl-3',4'-trihydroxy-2'-oxopentyl)- amino-4-oxopyrimidine  (cytosol)
   Genes: NZ_CP072024_1_149
   KEGG R05048; MetaNetX MNXR105383

4. 2-Amino-4-hydroxy-6-(erythro-1,2,3-trihydroxypropyl) dihydropteridine triphosphate hydrolase, EC 3.5.4.16
   2,5-Diamino-6-(5'-triphosphoryl-3',4'-trihydroxy-2'-oxopentyl)- amino-4-oxopyrimidine -> H2O + 7,8-Dihydroneopterin 3'-triphosphate  (cytosol)
   Genes: NZ_CP072024_1_149
   KEGG R04639; MetaNetX MNXR105370

5. GTP 8,9-hydrolase, EC 3.5.4.16
   H2O + GTP -> H+ + Formamidopyrimidine nucleoside triphosphate  (cytosol)
   Genes: NZ_CP072024_1_149
   MetaNetX MNXR105308